A498_Zielinski_2017_core (PhysiCelldFBA/dfba_sbml_models): Valine, leucine, and isoleucine metabolism
Organism: Homo sapiens
21 reactions and 22 genes.
The model file names no subsystems; reactions are grouped by the subsystem or pathway that their identifiers have in BiGG, VMH, KEGG or MetaCyc, so a group may be only a fragment of its pathway.

1. isoleucine transaminase, EC 2.6.1.42
   2-Oxoglutarate + L-Isoleucine <=> (S)-3-Methyl-2-oxopentanoate + L-Glutamate  (cytosol)
   Genes: BCAT1

2. leucine transaminase, EC 2.6.1.42, 2.6.1.6, 2.6.1.67
   2-Oxoglutarate + L-Leucine <=> 4-Methyl-2-oxopentanoate + L-Glutamate  (cytosol)
   Genes: BCAT1

3. valine transaminase, EC 2.6.1.42, 2.6.1.6
   2-Oxoglutarate + L-Valine <=> 3-Methyl-2-oxobutanoate + L-Glutamate  (cytosol)
   Genes: BCAT1

4. 2-oxoisovalerate dehydrogenase (acylating; 4-methyl-2-oxopentaoate), mitochondrial, EC 1.2.1, 1.2.1.25
   4-Methyl-2-oxopentanoate + CoA + NAD+ => CO2 + Isovaleryl-CoA + NADH  (mitochondrion)
   Genes: (BCKDHA and BCKDHB and DBT and DLD) or (BCKDHA and BCKDHB and DBT and DLD)

5. acyl-CoA dehydrogenase (isovaleryl-CoA), mitochondrial, EC 1.3.8.4, 1.3.8.7, 1.3.99.10
   FAD + Isovaleryl-CoA => 3-Methylbut-2-enoyl-CoA + FADH2  (mitochondrion)
   Genes: IVD

6. methylcrotonoyl-CoA carboxylase, mitochondrial, EC 6.4.1.4
   3-Methylbut-2-enoyl-CoA + ATP + Bicarbonate <=> 3-Methylglutaconyl-CoA + ADP + H+ + Phosphate  (mitochondrion)
   Genes: MCCC1 and MCCC2

7. methylglutaconyl-CoA hydratase (reversible), mitochondrial, EC 4.2.1.18
   3-Methylglutaconyl-CoA + H2O <=> Hydroxymethylglutaryl-CoA  (mitochondrion)
   Genes: AUH

8. 2-oxoisovalerate dehydrogenase (acylating; 3-methyl-2-oxobutanoate), mitochondrial, EC 1.2.1.25
   3-Methyl-2-oxobutanoate + CoA + NAD+ => CO2 + Isobutyryl-CoA + NADH  (mitochondrion)
   Genes: (BCKDHA and BCKDHB and DBT and DLD) or (BCKDHA and BCKDHB and DBT and DLD)

9. acyl-CoA dehydrogenase (isobutyryl-CoA), mitochondrial, EC 1.3.8, 1.3.99.3
   FAD + Isobutyryl-CoA => 2-Methylprop-2-enoyl-CoA + FADH2  (mitochondrion)
   Genes: ACADM or ACAD8

10. 3-hydroxyacyl-CoA dehydratase (3-hydroxyisobutyryl-CoA) (mitochondria), EC 4.2.1.17
   2-Methylprop-2-enoyl-CoA + H2O <=> (S)-3-Hydroxyisobutyryl-CoA  (mitochondrion)
   Genes: ECHS1 or (HADHA and HADHB)

11. 3-hydroxyisobutyryl-CoA hydrolase, mitochondrial, EC 3.1.2.4
   (S)-3-Hydroxyisobutyryl-CoA + H2O => 3-Hydroxy-2-methylpropanoate + CoA + H+  (mitochondrion)

12. 3-hydroxyisobutyrate dehydrogenase, mitochondrial, EC 1.1.1.31
   3-Hydroxy-2-methylpropanoate + NAD+ <=> 2-Methyl-3-oxopropanoate + H+ + NADH  (mitochondrion)
   Genes: HIBADH

13. malonate-semialdehyde dehydrogenase (acetylating), mitochondrial, EC 1.2.1.18
   2-Methyl-3-oxopropanoate + CoA + NAD+ => H+ + (R)-Methylmalonyl-CoA + NADH  (mitochondrion)

14. methylmalonyl-CoA epimerase/racemase, EC 5.1.99.1
   (R)-Methylmalonyl-CoA <=> (S)-Methylmalonyl-CoA  (mitochondrion)
   Genes: MCEE

15. methylmalonyl-CoA mutase, EC 5.4.99.2
   (R)-Methylmalonyl-CoA <=> Succinyl-CoA  (mitochondrion)
   Genes: MMUT

16. 2-oxoisovalerate dehydrogenase (acylating; 3-methyl-2-oxopentanoate), mitochondrial, EC 1.2.1, 1.2.1.25
   (S)-3-Methyl-2-oxopentanoate + CoA + NAD+ => 2-Methylbutanoyl-CoA + CO2 + NADH  (mitochondrion)
   Genes: (BCKDHA and BCKDHB and DBT and DLD) or (BCKDHA and BCKDHB and DBT and DLD)

17. acyl-CoA dehydrogenase (2-methylbutanoyl-CoA), mitochondrial, EC 1.3.99.3
   2-Methylbutanoyl-CoA + FAD => trans-2-Methylbut-2-enoyl-CoA + FADH2  (mitochondrion)
   Genes: ACADSB or ACADM

18. 2-Methylprop-2-enoyl-CoA (2-Methylbut-2-enoyl-CoA), mitochondrial, EC 4.2.1.17
   trans-2-Methylbut-2-enoyl-CoA + H2O <=> (S)-3-Hydroxy-2-methylbutyryl-CoA  (mitochondrion)
   Genes: ECHS1 or (HADHA and HADHB)

19. 3-hydroxyacyl-CoA dehydrogenase (2-Methylacetoacetyl-CoA), mitochondrial, EC 1.1.1.178, 1.1.1.35
   (S)-3-Hydroxy-2-methylbutyryl-CoA + NAD+ <=> 2-Methyl-3-acetoacetyl-CoA + H+ + NADH  (mitochondrion)
   Genes: HSD17B10

20. acetyl-CoA C-acetyltransferase, mitochondrial, EC 2.3.1.16, 2.3.1.9
   2-Methyl-3-acetoacetyl-CoA + CoA <=> Acetyl-CoA + Propanoyl-CoA  (mitochondrion)
   Genes: ACAT1

21. Propionyl-CoA carboxylase, mitochondrial, EC 6.4.1.3
   ATP + Bicarbonate + Propanoyl-CoA => ADP + H+ + (S)-Methylmalonyl-CoA + Phosphate  (mitochondrion)
   Genes: PCCA and PCCB

Genes: ACAT1, ACADSB, ACADM, IVD, ACAD8, ECHS1, HADHA, HADHB, HSD17B10, HIBADH, BCAT1, MCCC1, MCCC2, AUH, MCEE, MMUT, BCKDHA, BCKDHB, DBT, DLD, PCCA, PCCB